A KEGG organism pathway
Organism: Streptomyces aurantiacus (Prokaryotes > Bacteria > Actinomycetota > Streptomyces) (part 10 of 10)
Genes are placed on KEGG's reference pathway by orthology. The organism may not use every step.

Further reactions
* L-Rhamnose <=> L-Rhamnulose (R02437, EC 5.3.1.14). Catalysed by L-rhamnose isomerase / sugar isomerase: GCM10017557_08440.
* L-Rhamnulose <=> L-Rhamnulose 1-phosphate. ATP + L-Rhamnulose <=> ADP + L-Rhamnulose 1-phosphate (R03014, EC 2.7.1.5). Catalysed by rhamnulokinase: GCM10017557_08460.
* Deoxycytidine <=> Deoxyuridine. Deoxycytidine + H2O <=> Deoxyuridine + Ammonia (R02485, EC 3.5.4.5). Catalysed by cytidine deaminase: GCM10017557_02340, GCM10017557_16920, GCM10017557_30010, GCM10017557_52120.
* Deoxyuridine <=> dUMP. ATP + Deoxyuridine <=> ADP + dUMP (R02099, EC 2.7.1.21). Catalysed by thymidine kinase: tdk.
* Deoxyuridine <=> dUMP. dUMP + H2O <=> Deoxyuridine + Orthophosphate (R02102, EC 3.1.3.5). Catalysed by 5'-nucleotidase: GCM10017557_39200; 5'-nucleotidase: GCM10017557_52360.
* Deoxyuridine <=> Uracil. Deoxyuridine + Orthophosphate <=> Uracil + 2-Deoxy-D-ribose 1-phosphate (R02484, EC 2.4.2.3, 2.4.2.4, 2.4.2.1). Catalysed by uridine phosphorylase: GCM10017557_66510; thymidine phosphorylase: deoA; purine-nucleoside phosphorylase: GCM10017557_29720.
* beta-D-Fructose 6-phosphate <=> alpha-D-Glucose 6-phosphate. alpha-D-Glucose 6-phosphate <=> beta-D-Fructose 6-phosphate (R02740, EC 5.3.1.9). Catalysed by glucose-6-phosphate isomerase: pgi1, pgi2.
* 2-Deoxy-D-ribose 5-phosphate <=> D-Glyceraldehyde 3-phosphate. 2-Deoxy-D-ribose 5-phosphate <=> D-Glyceraldehyde 3-phosphate + Acetaldehyde (R01066, EC 4.1.2.4). Catalysed by deoxyribose-phosphate aldolase: GCM10017557_00510, GCM10017557_29760.
* 2-Deoxy-D-ribose 5-phosphate <=> Deoxyribose. 2-Deoxy-D-ribose 5-phosphate + ADP <=> Deoxyribose + ATP (R02750, EC 2.7.1.15). Catalysed by ribokinase: rbsK.
* 3-Oxoacyl-[acyl-carrier protein] <=> (3R)-3-Hydroxyacyl-[acyl-carrier protein]. (3R)-3-Hydroxyacyl-[acyl-carrier protein] + NADP+ <=> 3-Oxoacyl-[acyl-carrier protein] + NADPH + H+ (R02767, EC 1.1.1.100). Catalysed by 3-oxoacyl-[acyl-carrier protein] reductase: GCM10017557_01000, GCM10017557_01350, GCM10017557_04030, GCM10017557_14890, fabG, GCM10017557_26540, GCM10017557_31320, GCM10017557_38580, GCM10017557_64230, GCM10017557_64470, GCM10017557_69910, GCM10017557_73850, GCM10017557_79410, GCM10017557_80060, GCM10017557_80760, GCM10017557_81400.
* UDP-N-acetylmuramoyl-L-alanine <=> UDP-N-acetylmuramoyl-L-alanyl-D-glutamate. ATP + UDP-N-acetylmuramoyl-L-alanine + D-Glutamate <=> ADP + Orthophosphate + UDP-N-acetylmuramoyl-L-alanyl-D-glutamate (R02783, EC 6.3.2.9). Catalysed by UDP-N-acetylmuramoylalanine--D-glutamate ligase: murD (GCM10017557_61120).
* UDP-N-acetylmuramoyl-L-alanyl-gamma-D-glutamyl-L-lysine <=> UDPMurNAc(oyl-L-Ala-D-gamma-Glu-L-Lys-D-Ala-D-Ala). ATP + UDP-N-acetylmuramoyl-L-alanyl-gamma-D-glutamyl-L-lysine + D-Alanyl-D-alanine <=> ADP + Orthophosphate + UDPMurNAc(oyl-L-Ala-D-gamma-Glu-L-Lys-D-Ala-D-Ala) (R04573, EC 6.3.2.10). Catalysed by UDP-N-acetylmuramoyl-tripeptide--D-alanyl-D-alanine ligase: murF.
* UDPMurNAc(oyl-L-Ala-D-gamma-Glu-L-Lys-D-Ala-D-Ala) <=> MurAc(oyl-L-Ala-D-gamma-Glu-L-Lys-D-Ala-D-Ala)-diphospho-undecaprenol. UDPMurNAc(oyl-L-Ala-D-gamma-Glu-L-Lys-D-Ala-D-Ala) + di-trans,poly-cis-Undecaprenyl phosphate <=> UMP + MurAc(oyl-L-Ala-D-gamma-Glu-L-Lys-D-Ala-D-Ala)-diphospho-undecaprenol (R05629, EC 2.7.8.13). Catalysed by phospho-N-acetylmuramoyl-pentapeptide-transferase: mraY.
* MurAc(oyl-L-Ala-D-gamma-Glu-L-Lys-D-Ala-D-Ala)-diphospho-undecaprenol <=> Undecaprenyl-diphospho-N-acetylmuramoyl-(N-acetylglucosamine)-L-alanyl-gamma-D-glutamyl-L-lysyl-D-alanyl-D-alanine. MurAc(oyl-L-Ala-D-gamma-Glu-L-Lys-D-Ala-D-Ala)-diphospho-undecaprenol + UDP-N-acetyl-alpha-D-glucosamine <=> Undecaprenyl-diphospho-N-acetylmuramoyl-(N-acetylglucosamine)-L-alanyl-gamma-D-glutamyl-L-lysyl-D-alanyl-D-alanine + UDP (R05662, EC 2.4.1.227). Catalysed by UDP-N-acetylglucosamine--N-acetylmuramyl-(pentapeptide) pyrophosphoryl-undecaprenol N-acetylglucosamine transferase: murG.
* Undecaprenyl-diphospho-N-acetylmuramoyl-(N-acetylglucosamine)-L-alanyl-gamma-D-glutamyl-L-lysyl-D-alanyl-D-alanine <=> Undecaprenyl-diphospho-N-acetylmuramoyl-(N-acetylglucosamine)-L-alanyl-D-isoglutaminyl-L-lysyl-D-alanyl-D-alanine. ATP + Undecaprenyl-diphospho-N-acetylmuramoyl-(N-acetylglucosamine)-L-alanyl-gamma-D-glutamyl-L-lysyl-D-alanyl-D-alanine + Ammonia <=> ADP + Orthophosphate + Undecaprenyl-diphospho-N-acetylmuramoyl-(N-acetylglucosamine)-L-alanyl-D-isoglutaminyl-L-lysyl-D-alanyl-D-alanine (R05030, EC 6.3.5.13). Catalysed by lipid II isoglutaminyl synthase (glutamine-hydrolysing): GCM10017557_71990; lipid II isoglutaminyl synthase (glutamine-hydrolysing): GCM10017557_72000.
* XTP <=> Xanthosine 5'-phosphate. XTP + H2O <=> Xanthosine 5'-phosphate + Diphosphate (R02720, EC 3.6.1.66). Catalysed by XTP/dITP diphosphohydrolase: GCM10017557_51760.
* 5-Hydroxyindoleacetaldehyde <=> Serotonin. Serotonin + H2O + Oxygen <=> 5-Hydroxyindoleacetaldehyde + Ammonia + Hydrogen peroxide (R02908, EC 1.4.3.4). Catalysed by monoamine oxidase: GCM10017557_05330.
* Pantetheine <=> Pantetheine 4'-phosphate. ATP + Pantetheine <=> ADP + Pantetheine 4'-phosphate (R02971, EC 2.7.1.33). Catalysed by type I pantothenate kinase: coaA; type III pantothenate kinase: coaX.
* UDP-N-acetylmuramoyl-L-alanine <=> UDP-N-acetylmuramate. ATP + UDP-N-acetylmuramate + L-Alanine <=> ADP + Orthophosphate + UDP-N-acetylmuramoyl-L-alanine (R03193, EC 6.3.2.8). Catalysed by UDP-N-acetylmuramate--alanine ligase: murC (GCM10017557_17930).
* O-Acetyl-L-homoserine <=> L-Cystathionine. O-Acetyl-L-homoserine + L-Cysteine <=> L-Cystathionine + Acetate (R03217, EC 2.5.1.48). Catalysed by cystathionine gamma-synthase: GCM10017557_29300.
* 4-Trimethylammoniobutanal <=> 4-Trimethylammoniobutanoate. 4-Trimethylammoniobutanal + NAD+ + H2O <=> 4-Trimethylammoniobutanoate + NADH + H+ (R03283, EC 1.2.1.3). Catalysed by aldehyde dehydrogenase (NAD+): GCM10017557_00500, GCM10017557_29770, GCM10017557_46320, GCM10017557_58430, GCM10017557_65640.
* 2-Carboxy-2,5-dihydro-5-oxofuran-2-acetate <=> 3-Carboxy-cis,cis-muconate (R03307, EC 5.5.1.2). Catalysed by 3-carboxy-cis,cis-muconate cycloisomerase: GCM10017557_12070.
* 3-Carboxy-cis,cis-muconate <=> 3,4-Dihydroxybenzoate. 3,4-Dihydroxybenzoate + Oxygen <=> 3-Carboxy-cis,cis-muconate (R01631, EC 1.13.11.3). Catalysed by protocatechuate 3,4-dioxygenase, alpha subunit: GCM10017557_12060; protocatechuate 3,4-dioxygenase, beta subunit: GCM10017557_12050.
* 3-(2,3-Dihydroxyphenyl)propanoate <=> 2-Hydroxy-6-oxonona-2,4-diene-1,9-dioate. 3-(2,3-Dihydroxyphenyl)propanoate + Oxygen <=> 2-Hydroxy-6-oxonona-2,4-diene-1,9-dioate (R04376, EC 1.13.11.16). Catalysed by 2,3-dihydroxyphenylpropionate 1,2-dioxygenase: mhpB.
* 2-Carboxy-2,5-dihydro-5-oxofuran-2-acetate <=> 2-Oxo-2,3-dihydrofuran-5-acetate. 2-Carboxy-2,5-dihydro-5-oxofuran-2-acetate <=> 2-Oxo-2,3-dihydrofuran-5-acetate + CO2 (R03470, EC 4.1.1.44). Catalysed by 4-carboxymuconolactone decarboxylase: GCM10017557_04220, pcaC (GCM10017557_56400), pcaC (GCM10017557_81980); 3-oxoadipate enol-lactonase / 4-carboxymuconolactone decarboxylase: GCM10017557_12080, GCM10017557_14770.
* 2',3'-Cyclic AMP <=> 3'-AMP. 2',3'-Cyclic AMP + H2O <=> 3'-AMP (R03537, EC 3.1.4.16). Catalysed by 2',3'-cyclic-nucleotide 2'-phosphodiesterase / 3'-nucleotidase: GCM10017557_62060.
* 3'-AMP <=> Adenosine. 3'-AMP + H2O <=> Adenosine + Orthophosphate (R01562, EC 3.1.3.6). Catalysed by 2',3'-cyclic-nucleotide 2'-phosphodiesterase / 3'-nucleotidase: GCM10017557_62060.
* 2',3'-Cyclic UMP <=> 3'-UMP. 2',3'-Cyclic UMP + H2O <=> 3'-UMP (R03538, EC 3.1.4.16). Catalysed by 2',3'-cyclic-nucleotide 2'-phosphodiesterase / 3'-nucleotidase: GCM10017557_62060.
* 3'-UMP <=> Uridine. 3'-UMP + H2O <=> Uridine + Orthophosphate (R01877, EC 3.1.3.6). Catalysed by 2',3'-cyclic-nucleotide 2'-phosphodiesterase / 3'-nucleotidase: GCM10017557_62060.
* Carbamate <=> Carbamoyl phosphate. ATP + Carbamate <=> ADP + Carbamoyl phosphate (R01395, EC 6.3.5.5). Catalysed by carbamoyl-phosphate synthase large subunit: carB; carbamoyl-phosphate synthase small subunit: carA.
* D-Allose 6-phosphate <=> D-Allulose 6-phosphate (R09030, EC 5.3.1.6). Catalysed by ribose 5-phosphate isomerase B: GCM10017557_02970, GCM10017557_17880, GCM10017557_55080.
* L-Selenocysteine <=> L-Alanine + Hydrogen selenide. L-Selenocysteine + Reduced acceptor <=> Hydrogen selenide + L-Alanine + Acceptor (R03599, EC 4.4.1.16). Catalysed by cysteine desulfurase / selenocysteine lyase: csd (GCM10017557_63250), GCM10017557_72490.
* 5,6-Dihydroxyindole <=> Indole-5,6-quinone. 2 5,6-Dihydroxyindole + Oxygen <=> 2 Indole-5,6-quinone + 2 H2O (R04884, EC 1.14.18.1). Catalysed by tyrosinase: GCM10017557_54060.
* Aminoacetone <=> Methylglyoxal. Aminoacetone + H2O + Oxygen <=> Methylglyoxal + Ammonia + Hydrogen peroxide (R02529, EC 1.4.3.21, 1.4.3.4). Catalysed by monoamine oxidase: GCM10017557_05330; primary-amine oxidase: GCM10017557_02420, GCM10017557_17450.
* Phylloquinone <=> Phylloquinol. Phylloquinone + NADH + H+ <=> Phylloquinol + NAD+ (R03816, EC 1.6.5.2). Catalysed by NAD(P)H dehydrogenase (quinone): GCM10017557_58340; NAD(P)H dehydrogenase (quinone): wrbA, GCM10017557_80720; NAD(P)H dehydrogenase (quinone): GCM10017557_31330, GCM10017557_48670, GCM10017557_78310.
* Glutaminyl-tRNA <=> L-Glutamyl-tRNA(Gln). Glutaminyl-tRNA + L-Glutamate + Orthophosphate + ADP <=> L-Glutamyl-tRNA(Gln) + L-Glutamine + ATP + H2O (R03905, EC 6.3.5.7). Catalysed by aspartyl-tRNA(Asn)/glutamyl-tRNA(Gln) amidotransferase subunit A: gatA (GCM10017557_23810), GCM10017557_52540, GCM10017557_79600; aspartyl-tRNA(Asn)/glutamyl-tRNA(Gln) amidotransferase subunit B: gatB (GCM10017557_23790); aspartyl-tRNA(Asn)/glutamyl-tRNA(Gln) amidotransferase subunit C: gatC (GCM10017557_23820).
* 2',3'-Cyclic CMP <=> 3'-CMP. 2',3'-Cyclic CMP + H2O <=> 3'-CMP (R03929, EC 3.1.4.16). Catalysed by 2',3'-cyclic-nucleotide 2'-phosphodiesterase / 3'-nucleotidase: GCM10017557_62060.
* 3'-CMP <=> Cytidine. 3'-CMP + H2O <=> Cytidine + Orthophosphate (R02370, EC 3.1.3.6). Catalysed by 2',3'-cyclic-nucleotide 2'-phosphodiesterase / 3'-nucleotidase: GCM10017557_62060.
* 3-Hydroxyisovaleryl-CoA <=> 3-Methylcrotonyl-CoA. 3-Hydroxyisovaleryl-CoA <=> 3-Methylcrotonyl-CoA + H2O (R04137, EC 4.2.1.17). Catalysed by enoyl-CoA hydratase: GCM10017557_24560; 3-hydroxyacyl-CoA dehydrogenase / enoyl-CoA hydratase / 3-hydroxybutyryl-CoA epimerase: GCM10017557_11760.
* Globoside <=> alpha-D-Galactosyl-(1->4)-beta-D-galactosyl-(1->4)-beta-D-glucosyl-(1<->1)-ceramide. alpha-D-Galactosyl-(1->4)-beta-D-galactosyl-(1->4)-beta-D-glucosyl-(1<->1)-ceramide + N-Acetyl-D-galactosamine <=> Globoside + H2O (R04184, EC 3.2.1.52). Catalysed by hexosaminidase: GCM10017557_30280, GCM10017557_51350, GCM10017557_52920, GCM10017557_78430.
* alpha-D-Galactosyl-(1->4)-beta-D-galactosyl-(1->4)-beta-D-glucosyl-(1<->1)-ceramide <=> Lactosylceramide. alpha-D-Galactosyl-(1->4)-beta-D-galactosyl-(1->4)-beta-D-glucosyl-(1<->1)-ceramide + H2O <=> D-Galactose + Lactosylceramide (R03618, EC 3.2.1.22). Catalysed by alpha-galactosidase: GCM10017557_10140; alpha-galactosidase: GCM10017557_01410, galA, GCM10017557_79790.
* (2S,3S)-3-Hydroxy-2-methylbutanoyl-CoA <=> 2-Methylacetoacetyl-CoA. (2S,3S)-3-Hydroxy-2-methylbutanoyl-CoA + NAD+ <=> 2-Methylacetoacetyl-CoA + NADH + H+ (R04203, EC 1.1.1.35). Catalysed by 3-hydroxyacyl-CoA dehydrogenase / enoyl-CoA hydratase / 3-hydroxybutyryl-CoA epimerase: GCM10017557_11760.
* (2S,3S)-3-Hydroxy-2-methylbutanoyl-CoA <=> 2-Methylbut-2-enoyl-CoA. (2S,3S)-3-Hydroxy-2-methylbutanoyl-CoA <=> 2-Methylbut-2-enoyl-CoA + H2O (R04204, EC 4.2.1.17). Catalysed by enoyl-CoA hydratase: GCM10017557_24560; 3-hydroxyacyl-CoA dehydrogenase / enoyl-CoA hydratase / 3-hydroxybutyryl-CoA epimerase: GCM10017557_11760.
* 2-Methylbut-2-enoyl-CoA <=> (S)-2-Methylbutanoyl-CoA. (S)-2-Methylbutanoyl-CoA + Acceptor <=> 2-Methylbut-2-enoyl-CoA + Reduced acceptor (R03172, EC 1.3.8.5, 1.3.8.7). Catalysed by acyl-CoA dehydrogenase: GCM10017557_65860; short-chain 2-methylacyl-CoA dehydrogenase: GCM10017557_53020.
* 2-Pyrone-4,6-dicarboxylate <=> (1E)-4-Oxobut-1-ene-1,2,4-tricarboxylate. 2-Pyrone-4,6-dicarboxylate + H2O <=> (1E)-4-Oxobut-1-ene-1,2,4-tricarboxylate (R04277, EC 3.1.1.57). Catalysed by 2-pyrone-4,6-dicarboxylate lactonase: GCM10017557_04190, GCM10017557_43730.
* (1E)-4-Oxobut-1-ene-1,2,4-tricarboxylate <=> (1E,3E)-4-Hydroxybuta-1,3-diene-1,2,4-tricarboxylate (R07839, EC 5.3.2.8). Catalysed by 4-oxalomesaconate tautomerase: fldA (GCM10017557_09430).
* O-1-Alk-1-enyl-2-acyl-sn-glycero-3-phosphoethanolamine <=> 1-Alkenyl-2-acylglycerol. O-1-Alk-1-enyl-2-acyl-sn-glycero-3-phosphoethanolamine + H2O <=> 1-Alkenyl-2-acylglycerol + Ethanolamine phosphate (R07381, EC 3.1.4.3). Catalysed by phospholipase C: plcC.
* 4-Carboxy-4-hydroxy-2-oxoadipate <=> (1E)-4-Oxobut-1-ene-1,2,4-tricarboxylate. 4-Carboxy-4-hydroxy-2-oxoadipate <=> (1E)-4-Oxobut-1-ene-1,2,4-tricarboxylate + H2O (R04478, EC 4.2.1.83). Catalysed by 4-oxalmesaconate hydratase: fldW (GCM10017557_43740), fldW (GCM10017557_73350); 4-oxalomesaconate hydratase: GCM10017557_09450.
* N-Acetyl-D-galactosaminyl-(N-acetylneuraminyl)-D-galactosyl-D-glucosylceramide <=> GM3. N-Acetyl-D-galactosaminyl-(N-acetylneuraminyl)-D-galactosyl-D-glucosylceramide + H2O <=> GM3 + N-Acetyl-D-galactosamine (R04586, EC 3.2.1.52). Catalysed by hexosaminidase: GCM10017557_30280, GCM10017557_51350, GCM10017557_52920, GCM10017557_78430.
* GM3 <=> Lactosylceramide. Lactosylceramide + N-Acetylneuraminate <=> GM3 + H2O (R03491, EC 3.2.1.18). Catalysed by sialidase-1: GCM10017557_13500, GCM10017557_59510.
* 3-(3-Hydroxyphenyl)propanoic acid <=> 3-(2,3-Dihydroxyphenyl)propanoate. 3-(3-Hydroxyphenyl)propanoic acid + Oxygen + NADH + H+ <=> 3-(2,3-Dihydroxyphenyl)propanoate + H2O + NAD+ (R06786, EC 1.14.13.127). Catalysed by 3-(3-hydroxy-phenyl)propionate hydroxylase: GCM10017557_21330.
* Phenylpropanoate <=> cis-3-(Carboxy-ethyl)-3,5-cyclo-hexadiene-1,2-diol. Phenylpropanoate + Oxygen + NADH + H+ <=> cis-3-(Carboxy-ethyl)-3,5-cyclo-hexadiene-1,2-diol + NAD+ (R06782, EC 1.14.12.19). Catalysed by 3-phenylpropionate/trans-cinnamate dioxygenase ferredoxin reductase component: GCM10017557_56730, GCM10017557_60900; 3-phenylpropionate/trans-cinnamate dioxygenase ferredoxin component: GCM10017557_63230, hcaC.
* cis-3-(Carboxy-ethyl)-3,5-cyclo-hexadiene-1,2-diol <=> 3-(2,3-Dihydroxyphenyl)propanoate. cis-3-(Carboxy-ethyl)-3,5-cyclo-hexadiene-1,2-diol + NAD+ <=> 3-(2,3-Dihydroxyphenyl)propanoate + NADH + H+ (R06784, EC 1.3.1.87). Catalysed by 2,3-dihydroxy-2,3-dihydrophenylpropionate dehydrogenase: hcaB.
* 5-Hydroxyindoleacetaldehyde <=> 5-Hydroxyindoleacetate. 5-Hydroxyindoleacetaldehyde + NAD+ + H2O <=> 5-Hydroxyindoleacetate + H+ + NADH (R04903, EC 1.2.1.3). Catalysed by aldehyde dehydrogenase (NAD+): GCM10017557_00500, GCM10017557_29770, GCM10017557_46320, GCM10017557_58430, GCM10017557_65640.
* 5-Hydroxykynurenamine <=> 4,6-Dihydroxyquinoline. 5-Hydroxykynurenamine + H2O + Oxygen <=> 4,6-Dihydroxyquinoline + Ammonia + Hydrogen peroxide + H2O (R04908, EC 1.4.3.4). Catalysed by monoamine oxidase: GCM10017557_05330.
* Se-Methyl-L-selenocysteine <=> Methaneselenol. Se-Methyl-L-selenocysteine + H2O <=> Pyruvate + Ammonia + Methaneselenol (R09366, EC 4.4.1.1). Catalysed by cystathionine gamma-lyase: cysA.
* L-Selenocysteine <=> L-Selenocystathionine. O-Phosphorylhomoserine + L-Selenocysteine <=> L-Selenocystathionine + Orthophosphate (R04944, EC 2.5.1.48). Catalysed by cystathionine gamma-synthase: GCM10017557_29300.
* Selenohomocysteine <=> L-Selenomethionine. Selenohomocysteine + 5-Methyltetrahydropteroyltri-L-glutamate <=> L-Selenomethionine + Tetrahydropteroyltri-L-glutamate (R09365, EC 2.1.1.13). Catalysed by 5-methyltetrahydrofolate--homocysteine methyltransferase: GCM10017557_66650.
* L-Selenomethionine <=> Methaneselenol. L-Selenomethionine + H2O <=> Methaneselenol + Ammonia + 2-Oxobutanoate (R04770, EC 4.4.1.1, 4.4.1.11). Catalysed by cystathionine gamma-lyase: cysA; methionine-gamma-lyase: GCM10017557_71000.
* L-Selenomethionine <=> Selenomethionyl-tRNA(Met). ATP + L-Selenomethionine + tRNA(Met) <=> AMP + Diphosphate + Selenomethionyl-tRNA(Met) (R04773, EC 6.1.1.10). Catalysed by methionyl-tRNA synthetase: metG (GCM10017557_43050).
* L-Selenocysteine <=> L-Selenocystathionine. O-Succinyl-L-homoserine + L-Selenocysteine <=> L-Selenocystathionine + Succinate (R04946, EC 2.5.1.48). Catalysed by cystathionine gamma-synthase: GCM10017557_29300.
* GA2 <=> Lactosylceramide. GA2 + H2O <=> Lactosylceramide + N-Acetyl-D-galactosamine (R03492, EC 3.2.1.52). Catalysed by hexosaminidase: GCM10017557_30280, GCM10017557_51350, GCM10017557_52920, GCM10017557_78430.
* 2',3'-Cyclic GMP <=> Guanosine 3'-phosphate. 2',3'-Cyclic GMP + H2O <=> Guanosine 3'-phosphate (R05135, EC 3.1.4.16). Catalysed by 2',3'-cyclic-nucleotide 2'-phosphodiesterase / 3'-nucleotidase: GCM10017557_62060.
* Guanosine 3'-phosphate <=> Guanosine. Guanosine 3'-phosphate + H2O <=> Guanosine + Orthophosphate (R02148, EC 3.1.3.6). Catalysed by 2',3'-cyclic-nucleotide 2'-phosphodiesterase / 3'-nucleotidase: GCM10017557_62060.
* Ethanol <=> Acetaldehyde. Ethanol + 2 Ferricytochrome c <=> 2 Ferrocytochrome c + Acetaldehyde + 2 H+ (R05198, EC 1.1.2.8). Catalysed by alcohol dehydrogenase (cytochrome c): GCM10017557_13060.
* trans-3-Chloroacrylic acid <=> trans-3-Chloroallyl aldehyde. trans-3-Chloroallyl aldehyde + H2O <=> trans-3-Chloroacrylic acid + 2 H+ (R05237, EC 1.2.1.3). Catalysed by aldehyde dehydrogenase (NAD+): GCM10017557_00500, GCM10017557_29770, GCM10017557_46320, GCM10017557_58430, GCM10017557_65640.
* trans-3-Chloroallyl aldehyde <=> trans-3-Chloro-2-propene-1-ol. trans-3-Chloro-2-propene-1-ol + NAD+ <=> trans-3-Chloroallyl aldehyde + NADH + H+ (R05233, EC 1.1.1.1). Catalysed by S-(hydroxymethyl)glutathione dehydrogenase / alcohol dehydrogenase: GCM10017557_04050, GCM10017557_58620, GCM10017557_65650; alcohol dehydrogenase, propanol-preferring: GCM10017557_53780.
* cis-3-Chloroacrylic acid <=> cis-3-Chloroallyl aldehyde. cis-3-Chloroallyl aldehyde + H2O <=> cis-3-Chloroacrylic acid + 2 H+ (R05238, EC 1.2.1.3). Catalysed by aldehyde dehydrogenase (NAD+): GCM10017557_00500, GCM10017557_29770, GCM10017557_46320, GCM10017557_58430, GCM10017557_65640.
* cis-3-Chloroallyl aldehyde <=> cis-3-Chloro-2-propene-1-ol. cis-3-Chloro-2-propene-1-ol + NAD+ <=> cis-3-Chloroallyl aldehyde + NADH + H+ (R05234, EC 1.1.1.1). Catalysed by S-(hydroxymethyl)glutathione dehydrogenase / alcohol dehydrogenase: GCM10017557_04050, GCM10017557_58620, GCM10017557_65650; alcohol dehydrogenase, propanol-preferring: GCM10017557_53780.
* Chloroacetic acid <=> Chloroacetaldehyde. Chloroacetaldehyde + NAD+ + H2O <=> Chloroacetic acid + NADH + H+ (R05286, EC 1.2.1.3). Catalysed by aldehyde dehydrogenase (NAD+): GCM10017557_00500, GCM10017557_29770, GCM10017557_46320, GCM10017557_58430, GCM10017557_65640.
* Chloroacetaldehyde <=> 2-Chloroethanol. 2-Chloroethanol + 2 Ferricytochrome c <=> Chloroacetaldehyde + 2 Ferrocytochrome c + 2 H+ (R05285, EC 1.1.2.8). Catalysed by alcohol dehydrogenase (cytochrome c): GCM10017557_13060.
* Chloroacetic acid <=> Glycolate. Chloroacetic acid + H2O <=> Glycolate + Hydrochloric acid (R05287, EC 3.8.1.2, 3.8.1.3). Catalysed by 2-haloacid dehalogenase: GCM10017557_42800; haloacetate dehalogenase: GCM10017557_43330.
* Adipate semialdehyde <=> Adipate. Adipate semialdehyde + NADP+ + H2O <=> Adipate + NADPH + H+ (R05099, EC 1.2.1.4). Catalysed by NADP-dependent aldehyde dehydrogenase: GCM10017557_63870.
* 2-Chloromaleylacetate <=> 2-Maleylacetate. 2-Chloromaleylacetate + NADH <=> 2-Maleylacetate + NAD+ + Cl- (R05355, EC 1.3.1.32). Catalysed by maleylacetate reductase: GCM10017557_34840.
* cis-2-Chloro-4-carboxymethylenebut-2-en-1,4-olide <=> 2-Chloromaleylacetate. cis-2-Chloro-4-carboxymethylenebut-2-en-1,4-olide + H2O <=> 2-Chloromaleylacetate (R05511, EC 3.1.1.45). Catalysed by carboxymethylenebutenolidase: GCM10017557_34790, GCM10017557_76510.
* 4-Chlorophenol <=> 4-Chlorocatechol. 4-Chlorophenol + Oxygen + NADPH + H+ <=> 4-Chlorocatechol + NADP+ + H2O (R05441, EC 1.14.13.20). Catalysed by 2,4-dichlorophenol 6-monooxygenase: GCM10017557_34850.
* Cobalt-precorrin 3 <=> Cobalt-precorrin 4. Cobalt-precorrin 3 + S-Adenosyl-L-methionine <=> Cobalt-precorrin 4 + S-Adenosyl-L-homocysteine (R05809, EC 2.1.1.131). Catalysed by precorrin-2 C20-methyltransferase / precorrin-3B C17-methyltransferase: GCM10017557_05140.
* Phenanthrene-3,4-diol <=> 2-Hydroxy-2H-benzo[h]chromene-2-carboxylate. Phenanthrene-3,4-diol + Oxygen <=> 2-Hydroxy-2H-benzo[h]chromene-2-carboxylate (R05650, EC 1.13.11.-). Catalysed by extradiol dioxygenase: GCM10017557_80460.
* L-Allothreonine <=> Glycine. L-Allothreonine <=> Glycine + Acetaldehyde (R06171, EC 4.1.2.48). Catalysed by threonine aldolase: GCM10017557_06360, GCM10017557_74790.
* (R,R)-Tartaric acid <=> 2-Hydroxy-3-oxosuccinate. (R,R)-Tartaric acid + NAD+ <=> 2-Hydroxy-3-oxosuccinate + NADH + H+ (R06180, EC 1.1.1.93). Catalysed by tartrate dehydrogenase/decarboxylase / D-malate dehydrogenase: GCM10017557_04410.
* 4-Fluoromuconolactone <=> 2-Maleylacetate. 4-Fluoromuconolactone + H2O <=> 2-Maleylacetate + Hydrofluoric acid (R08121, EC 3.1.1.45). Catalysed by carboxymethylenebutenolidase: GCM10017557_34790, GCM10017557_76510.
* 7,9,12-Decaketide intermediate 6 <=> 12-Deoxyaklanonic acid (R09326). Catalysed by cyclase: GCM10017557_73870.
* 1D-chiro-Inositol <=> 1-Keto-D-chiro-inositol. 1D-chiro-Inositol + NAD+ <=> 1-Keto-D-chiro-inositol + NADH + H+ (R09951, EC 1.1.1.369). Catalysed by myo-inositol 2-dehydrogenase / D-chiro-inositol 1-dehydrogenase: GCM10017557_14870, GCM10017557_70550, GCM10017557_70580, iolG, GCM10017557_71720.
* Linamarin <=> Acetone cyanohydrin. Linamarin + H2O <=> Acetone cyanohydrin + beta-D-Glucose (R10040, EC 3.2.1.21). Catalysed by beta-glucosidase: GCM10017557_23460, GCM10017557_57490, GCM10017557_70690, GCM10017557_79340; beta-glucosidase: GCM10017557_08270, GCM10017557_52790, GCM10017557_56070, GCM10017557_79230.
* Propan-2-ol <=> Acetone. Propan-2-ol + NAD+ <=> Acetone + NADH + H+ (R10703, EC 1.1.1.-). Catalysed by NAD+-dependent secondary alcohol dehydrogenase Adh1: GCM10017557_19440.
* (S)-2-Aminobutanoate <=> 2-Oxobutanoate. (S)-2-Aminobutanoate + 2-Oxoglutarate <=> 2-Oxobutanoate + L-Glutamate (R10991, EC 2.6.1.42). Catalysed by branched-chain amino acid aminotransferase: ilvE, GCM10017557_67800.
* (S)-2-Aminobutanoate <=> gamma-L-Glutamyl-L-2-aminobutyrate. ATP + L-Glutamate + (S)-2-Aminobutanoate <=> ADP + Orthophosphate + gamma-L-Glutamyl-L-2-aminobutyrate (R10993, EC 6.3.2.2). Catalysed by glutamate---cysteine ligase: egtA.
* Oxamate <=> Oxalate. Oxamate + H2O <=> Oxalate + Ammonia (R11617, EC 3.5.1.126). Catalysed by oxamate amidohydrolase: ggt (GCM10017557_02310).
* Bilirubin <=> Biliverdin. Bilirubin + Oxidised coenzyme F420-(gamma-Glu)n <=> Biliverdin + Reduced coenzyme F420-(gamma-Glu)n (R12481, EC 1.3.98.-). Catalysed by F420H(2)-dependent biliverdin reductase: GCM10017557_44720.
* Daidzin <=> Daidzein. Daidzin + H2O <=> Daidzein + beta-D-Glucose (R13051, EC 3.2.1.21). Catalysed by beta-glucosidase: GCM10017557_23460, GCM10017557_57490, GCM10017557_70690, GCM10017557_79340; beta-glucosidase: GCM10017557_08270, GCM10017557_52790, GCM10017557_56070, GCM10017557_79230.
* Acyl-[acyl-carrier protein] + Malonyl-[acyl-carrier protein] <=> 3-Oxoacyl-[acyl-carrier protein] + CO2 + Acyl-carrier protein (R02768, EC 2.3.1.179). Catalysed by 3-oxoacyl-[acyl-carrier-protein] synthase II: GCM10017557_25830, GCM10017557_57520.

Other genes on the map
* GCM10017557_32510: stearoyl-CoA 9-desaturase [K00507; EC 1.14.19.1]
* GCM10017557_10870: hypothetical protein [K01822; EC 5.3.3.1]
* GCM10017557_10880: hypothetical protein [K01822; EC 5.3.3.1]
* atpB (GCM10017557_25510): ATP synthase subunit a [K02108]
* atpF (GCM10017557_25490): ATP synthase subunit b [K02109]
* atpE (GCM10017557_25500): ATP synthase subunit c [K02110]
* atpA (GCM10017557_25470): ATP synthase subunit alpha [K02111; EC 7.1.2.2, 7.2.2.1]
* atpD (GCM10017557_25450): ATP synthase subunit beta [K02112; EC 7.1.2.2, 7.2.2.1]
* atpH (GCM10017557_25480): ATP synthase subunit delta [K02113]
* atpC (GCM10017557_25440): ATP synthase epsilon chain [K02114]
* atpG (GCM10017557_25460): ATP synthase gamma chain [K02115]
* ctaD1 (GCM10017557_07380): putative cytochrome c oxidase subunit 1-alpha [K02274; EC 7.1.1.9]
* ctaD1 (GCM10017557_60480): putative cytochrome c oxidase subunit 1-alpha [K02274; EC 7.1.1.9]
* ctaD2 (GCM10017557_61790): putative cytochrome c oxidase subunit 1-beta [K02274; EC 7.1.1.9]
* ctaC (GCM10017557_60470): putative cytochrome c oxidase subunit 2 [K02275; EC 7.1.1.9]
* ctaE (GCM10017557_60520): putative cytochrome c oxidase subunit 3 [K02276; EC 7.1.1.9]
* nagB (GCM10017557_26550): glucosamine-6-phosphate deaminase [K02564; EC 3.5.99.6]
* GCM10017557_61070: cell division protein [K03587; EC 3.4.16.4]
* GCM10017557_04640: oxidoreductase [K03885; EC 1.6.5.9]
* GCM10017557_05170: oxidoreductase [K03885; EC 1.6.5.9]
* GCM10017557_32110: oxidoreductase [K03885; EC 1.6.5.9]
* GCM10017557_39640: NADH dehydrogenase [K03885; EC 1.6.5.9]
* GCM10017557_82120: oxidoreductase [K03885; EC 1.6.5.9]
* GCM10017557_60530: cystathionine beta-lyase [K03889; EC 7.1.1.8]
* qcrA (GCM10017557_60540): cytochrome bc1 complex Rieske iron-sulfur subunit [K03890; EC 7.1.1.8]
* qcrB (GCM10017557_07760): cytochrome bc1 complex cytochrome b subunit [K03891; EC 7.1.1.8]
* qcrB (GCM10017557_60550): cytochrome bc1 complex cytochrome b subunit [K03891; EC 7.1.1.8]
* GCM10017557_61770: menaquinol-cytochrome c reductase cytochrome b subunit [K03891; EC 7.1.1.8]
* GCM10017557_25910: penicillin-binding protein [K05364]
* GCM10017557_42330: penicillin-binding protein [K05364]
* GCM10017557_63840: penicillin-binding protein [K05364]
* GCM10017557_28570: penicillin-binding protein [K05366; EC 2.4.99.28, 3.4.16.4]
* GCM10017557_55330: penicillin-binding protein 2 [K05515; EC 3.4.16.4]
* GCM10017557_30670: D-alanyl-D-alanine carboxypeptidase [K07258; EC 3.4.16.4]
* GCM10017557_35400: D-alanyl-D-alanine carboxypeptidase [K07258; EC 3.4.16.4]
* GCM10017557_42710: D-alanyl-D-alanine carboxypeptidase [K07258; EC 3.4.16.4]
* GCM10017557_75620: D-alanyl-D-alanine carboxypeptidase [K07258; EC 3.4.16.4]
* GCM10017557_46470: D-alanyl-D-alanine carboxypeptidase [K07259; EC 3.4.16.4, 3.4.21.-]
* dacC (GCM10017557_50860): D-alanyl-D-alanine carboxypeptidase DacC [K07259; EC 3.4.16.4, 3.4.21.-]
* GCM10017557_10710: lysine/ornithine N-monooxygenase [K10531; EC 1.14.13.195, 1.14.13.196]
* aftB (GCM10017557_53850): terminal beta-(1->2)-arabinofuranosyltransferase [K13687; EC 2.4.2.-]
* GCM10017557_49630: hypothetical protein [K14340; EC 2.4.1.-]
* GCM10017557_50650: membrane protein [K14340; EC 2.4.1.-]
* GCM10017557_31230: membrane protein [K16937; EC 1.8.5.2]
* GCM10017557_36160: hypothetical protein [K16937; EC 1.8.5.2]
* GCM10017557_28330: hypothetical protein [K22969; EC 1.1.1.47]
* ctaF (GCM10017557_60490): putative cytochrome c oxidase polypeptide 4 [K27109; EC 7.1.1.9]
* GCM10017557_77540: epimerase [K28561; EC 1.-.-.-]

This pathway is Metabolic pathways - Streptomyces aurantiacus.
KEGG pathway sgm01100

Modules complete in this genome
* Valine/isoleucine biosynthesis, pyruvate => valine / 2-oxobutanoate => isoleucine (M00019)
* Serine biosynthesis, glycerate-3P => serine (M00020)
* GABA (gamma-Aminobutyrate) shunt (M00027)
* C10-C20 isoprenoid biosynthesis, bacteria (M00364)
* C10-C20 isoprenoid biosynthesis, archaea (M00365)
* Histidine biosynthesis, PRPP => histidine (M00026)
* Ornithine biosynthesis, glutamate => ornithine (M00028)
* De novo purine biosynthesis, PRPP + glutamine => IMP (M00048)
* Adenine ribonucleotide biosynthesis, IMP => ADP,ATP (M00049)
* Guanine ribonucleotide biosynthesis, IMP => GDP,GTP (M00050)
* Pyrimidine ribonucleotide biosynthesis, UMP => UDP/UTP,CDP/CTP (M00052)
* Polyamine biosynthesis, arginine => ornithine => putrescine (M00134)
* Ectoine biosynthesis, aspartate => ectoine (M00033)
* Deoxyribonucleotide biosynthesis, ADP/GDP/CDP/UDP => dATP/dGTP/dCTP/dUTP (M00053)
* beta-Oxidation, acyl-CoA synthesis (M00086)
* Cysteine biosynthesis, homocysteine + serine => cysteine (M00338)
* NADH:quinone oxidoreductase, prokaryotes (M00144)
* Succinate dehydrogenase, prokaryotes (M00149)
* Citrate cycle, first carbon oxidation, oxaloacetate => 2-oxoglutarate (M00010)
* Citrate cycle, second carbon oxidation, 2-oxoglutarate => oxaloacetate (M00011)
* Glycolysis, core module involving three-carbon compounds (M00002)
* Gluconeogenesis, oxaloacetate => fructose-6P (M00003)
* Pentose phosphate pathway (Pentose phosphate cycle) (M00004)
* PRPP biosynthesis, ribose-5P => PRPP (M00005)
* Pentose phosphate pathway, oxidative phase, glucose-6P => ribulose-5P (M00006)
* Glycolysis (Embden-Meyerhof pathway), glucose => pyruvate (M00001)
* NAD biosynthesis, aspartate => quinolinate => NAD (M00115)
* Pantothenate biosynthesis, valine/L-aspartate => pantothenate (M00119)
* Pentose phosphate pathway, non-oxidative phase, fructose-6P => ribose-5P (M00007)
* Citrate cycle (TCA cycle, Krebs cycle) (M00009)
* Proline biosynthesis, glutamate => proline (M00015)
* Lysine biosynthesis, succinyl-DAP pathway, aspartate => lysine (M00016)
* Threonine biosynthesis, aspartate => homoserine => threonine (M00018)
* Coenzyme A biosynthesis, pantothenate => CoA (M00120)
* Heme biosynthesis, plants and bacteria, glutamate => heme (M00121)
* Cobalamin biosynthesis, cobyrinate a,c-diamide => cobalamin (M00122)
* Biotin biosynthesis, pimeloyl-ACP/CoA => biotin (M00123)
* C5 isoprenoid biosynthesis, non-mevalonate pathway (M00096)
* Propanoyl-CoA metabolism, propanoyl-CoA => succinyl-CoA (M00741)
* Assimilatory sulfate reduction, sulfate => H2S (M00176)
* Trans-cinnamate degradation, trans-cinnamate => acetyl-CoA (M00545)
* Purine degradation, xanthine => urea (M00546)
* Cytochrome bc1 complex respiratory unit (M00151)
* Cytochrome c oxidase, prokaryotes (M00155)
* UDP-Glc biosynthesis, Glc => UDP-Glc (M00549)
* Betaine biosynthesis, choline => betaine (M00555)
* Glycine cleavage system (M00621)
* Galactose degradation, Leloir pathway, galactose => alpha-D-glucose-1P (M00632)
* UDP-Gal biosynthesis, Gal => UDP-Gal (M00554)
* Isoleucine biosynthesis, threonine => 2-oxobutanoate => isoleucine (M00570)
* F-type ATPase, prokaryotes and chloroplasts (M00157)
* Phosphate acetyltransferase-acetate kinase pathway, acetyl-CoA => acetate (M00579)
* Leucine biosynthesis, 2-oxoisovalerate => 2-oxoisocaproate (M00432)
* CAM (Crassulacean acid metabolism), dark (M00168)
* Pyruvate oxidation, pyruvate => acetyl-CoA (M00307)
* beta-Oxidation (M00087)
* Phosphatidylethanolamine (PE) biosynthesis, PA => PS => PE (M00093)
* 3,6-Dimethylsalicylyl-CoA biosynthesis, malonyl-CoA => 6-methylsalicylate => 3,6-dimethylsalicylyl-CoA (M00829)
* Arginine biosynthesis, ornithine => arginine (M00844)
* Siroheme biosynthesis, glutamyl-tRNA => siroheme (M00846)
* Undecylprodigiosin biosynthesis, L-proline => undecylprodigiosin (M00838)
* Lipoic acid biosynthesis, plants and bacteria, octanoyl-ACP => dihydrolipoyl-E2/H (M00881)
* Proline degradation, proline => glutamate (M00970)
* Proline metabolism (M00972)
* Heme biosynthesis, bacteria, glutamyl-tRNA => coproporphyrin III => heme (M00926)
* UDP-GlcNAc biosynthesis, prokaryotes, Fru-6P => UDP-GlcNAc (M00909)
* Adenine ribonucleotide degradation, AMP => Urate (M00958)
* Pyridoxal phosphate biosynthesis, R5P + glyceraldehyde-3P + glutamine => pyridoxal-P (M00916)
* Menaquinone biosynthesis, futalosine pathway (M00930)
* UDP-MurNAc biosynthesis, Fru-6P => UDP-MurNAc (M00995)
* Deferoxamine biosynthesis, lysine => deferoxamine E/B (M01053)
* Ornithine-ammonia cycle (M00978)
* GDP-Man biosynthesis, Fru-6P => GDP-Man (M01000)

Related pathways
* Glycolysis / Gluconeogenesis; Citrate cycle (TCA cycle); Pentose phosphate pathway; Pentose and glucuronate interconversions; Fructose and mannose metabolism; Galactose metabolism; Ascorbate and aldarate metabolism; Fatty acid biosynthesis; Fatty acid degradation; Ubiquinone and other terpenoid-quinone biosynthesis; Oxidative phosphorylation; Arginine biosynthesis; Purine metabolism; Pyrimidine metabolism; Alanine, aspartate and glutamate metabolism; Tetracycline biosynthesis; Glycine, serine and threonine metabolism; Monobactam biosynthesis; Cysteine and methionine metabolism; Valine, leucine and isoleucine degradation; Valine, leucine and isoleucine biosynthesis; Lysine biosynthesis; Lysine degradation; Penicillin and cephalosporin biosynthesis; Arginine and proline metabolism; Clavulanic acid biosynthesis; Carbapenem biosynthesis; Prodigiosin biosynthesis; Histidine metabolism; Tyrosine metabolism; Phenylalanine metabolism; Chlorocyclohexane and chlorobenzene degradation; Benzoate degradation; Fluorobenzoate degradation; Tryptophan metabolism; Phenylalanine, tyrosine and tryptophan biosynthesis; Novobiocin biosynthesis; Phenazine biosynthesis; beta-Alanine metabolism; Taurine and hypotaurine metabolism; Phosphonate and phosphinate metabolism; Selenocompound metabolism; Cyanoamino acid metabolism; D-Amino acid metabolism; Glutathione metabolism; Starch and sucrose metabolism; Other glycan degradation; Other types of O-glycan biosynthesis; Mannose type O-glycan biosynthesis; Amino sugar and nucleotide sugar metabolism; Streptomycin biosynthesis; Polyketide sugar unit biosynthesis; Acarbose and validamycin biosynthesis; Lipopolysaccharide biosynthesis; O-Antigen nucleotide sugar biosynthesis; O-Antigen repeat unit biosynthesis; Exopolysaccharide biosynthesis; Peptidoglycan biosynthesis; Teichoic acid biosynthesis; Glycerolipid metabolism; Inositol phosphate metabolism; Glycerophospholipid metabolism; alpha-Linolenic acid metabolism; Sphingolipid metabolism; Pyruvate metabolism; Dioxin degradation; Xylene degradation; Toluene degradation; Polycyclic aromatic hydrocarbon degradation; Chloroalkane and chloroalkene degradation; Naphthalene degradation; Aminobenzoate degradation; Glyoxylate and dicarboxylate metabolism; Nitrotoluene degradation; Propanoate metabolism; Styrene degradation; Butanoate metabolism; C5-Branched dibasic acid metabolism; One carbon pool by folate; Methane metabolism; Thiamine metabolism; Riboflavin metabolism; Vitamin B6 metabolism; Nicotinate and nicotinamide metabolism; Pantothenate and CoA biosynthesis; Biotin metabolism; Lipoic acid metabolism; Folate biosynthesis; Porphyrin metabolism; Terpenoid backbone biosynthesis; Limonene degradation; Carotenoid biosynthesis; Pinene, camphor and geraniol degradation; Sesquiterpenoid and triterpenoid biosynthesis; Nitrogen metabolism; Sulfur metabolism; Caprolactam degradation; Degradation of flavonoids; Steroid degradation; Biosynthesis of various other secondary metabolites; Biosynthesis of various antibiotics; Biosynthesis of various plant secondary metabolites; Biosynthesis of unsaturated fatty acids; Biosynthesis of siderophore group nonribosomal peptides; Biosynthesis of vancomycin group antibiotics; Biosynthesis of type II polyketide backbone; Biosynthesis of type II polyketide products; Biosynthesis of enediyne antibiotics
